AGORA 1.03 Neisseria subflava NJ9703: Unassigned
Organism: Neisseria subflava NJ9703
3 reactions and 2 genes.

reaction | equation | compartment | EC | gene rule | PMID
D-Glyceraldehyde:NAD+ Oxidoreductase Ec:1.2.1.3 | D-Glyceraldehyde + H2O + NAD+ <=> D-glycerate + 2 H+ + NADH | cytosol | - | g.2187.peg.1097 | -
Isocitrate:NADP+ Oxidoreductase (Decarboxylating) Ec:1.1.1.42 | Isocitrate + NADP+ <=> oxalatosuccinate(3-) + H+ + NADPH | cytosol | 1.1.1.42 | g.2187.peg.109 | -
Oxalosuccinate:NADP+ Oxidoreductase (Decarboxylating) Ec:1.1.1.42 | oxalatosuccinate(3-) + H+ => 2-Oxoglutarate + CO2 | cytosol | 1.1.1.42 | g.2187.peg.109 | -